AGORA2 Escherichia coli 4 1 47FAA: Drug metabolism
Organism: Escherichia coli 4 1 47FAA
185 reactions and 4 genes.

reaction | equation | compartment | EC | gene rule | PMID
1-hydroxy S-ibuprofen beta-glucuronidase | 1-hydroxy S-ibuprofen-glucuronide + H2O => 1-hydroxy S-ibuprofen + D-glucuronate + H+ | cytosol | - | 1127356.4.2484_56.peg | -
1-OH-midazolam-glucuronide beta-glucuronidase | 1-OH-midazolam-glucuronide + H2O => 1-OH-midazolam + D-glucuronate | cytosol | - | 1127356.4.2484_56.peg | -
2-hydroxy-atorvastatin-acyl-glucuronide beta-glucuronidase | 2-hydroxy-atorvastatin-acyl-glucuronide + H2O => 2-hydroxy-atorvastatin-acid / ortho-hydroxy-atorvastatin acid + D-glucuronate + H+ | cytosol | - | 1127356.4.2484_56.peg | -
2-hydroxy-atorvastatin-lactone-glucuronide beta-glucuronidase | 2-hydroxy-atorvastatin-lactone-glucuronide + H2O => 2-hydroxy-atorvastatin-lactone / ortho-hydroxy-atorvastatin lactone + D-glucuronate | cytosol | - | 1127356.4.2484_56.peg | -
2-hydroxy-S-ibuprofen beta-glucuronidase | 2-hydroxy S-ibuprofen-glucuronide + H2O => 2-hydroxy-S-ibuprofen + D-glucuronate + H+ | cytosol | - | 1127356.4.2484_56.peg | -
2-Hydroxy Carbamazepine Glucuronide beta-glucuronidase | 2-Hydroxy Carbamazepine Glucuronide + H2O => 2-Hydroxycarbamazepine + D-glucuronate | cytosol | - | 1127356.4.2484_56.peg | -
2-Hydroxymetronidazole Glucuronide beta-glucuronidase | 2-Hydroxymetronidazole Glucuronide + H2O => 2-Hydroxymetronidazole + D-glucuronate | cytosol | - | 1127356.4.2484_56.peg | -
3-hydroxy S-ibuprofen beta-glucuronidase | 3-hydroxy S-ibuprofen-glucuronide + H2O => 3-hydroxy S-ibuprofen + D-glucuronate + H+ | cytosol | - | 1127356.4.2484_56.peg | -
3-Hydroxy Carbamazepine Glucuronide beta-glucuronidase | 3-Hydroxy Carbamazepine Glucuronide + H2O => 3-Hydroxycarbamazepine + D-glucuronate | cytosol | - | 1127356.4.2484_56.peg | -
3-Hydroxydesloratadine Glucuronide beta-glucuronidase | 3-Hydroxydesloratadine Glucuronide + H2O => 3-Hydroxydesloratadine + D-glucuronate | cytosol | - | 1127356.4.2484_56.peg | -
3-Hydroxy N-Desethylamiodarone Glucuronide (3-Hydroxy_MDEA_Glc) (M15) beta-glucuronidase | 3-Hydroxy N-Desethylamiodarone Glucuronide (3-Hydroxy_MDEA_Glc) (M15) + H2O => 3-Hydroxy N-Desethylamiodarone (3-Hydroxy_MDEA) (M8) + D-glucuronate | cytosol | - | 1127356.4.2484_56.peg | -
3-Hydroxymorphinan O-Glucuronide beta-glucuronidase | 3-Hydroxymorphinan O-Glucuronide + H2O => 3-Hydroxymorphinan + D-glucuronate | cytosol | - | 1127356.4.2484_56.peg | -
4-Dehydroxytempol 1-O-Glucuronide beta-glucuronidase | 4-Dehydroxytempol 1-O-Glucuronide + H2O => 4-Dehydroxytempol + D-glucuronate + H+ | cytosol | - | 1127356.4.2484_56.peg | -
4-OH-midazolam-glucuronide beta-glucuronidase | 4-OH-midazolam-glucuronide + H2O => 4-OH-midazolam + D-glucuronate | cytosol | - | 1127356.4.2484_56.peg | -
4-Hydroxydiclofenac Glucuronide beta-glucuronidase | 4-Hydroxydiclofenac Glucuronide + H2O => 4-Hydroxydiclofenac + D-glucuronate + H+ | cytosol | - | 1127356.4.2484_56.peg | -
4-Hydroxybenzyl Ketoprofen Glucuronide beta-glucuronidase | 4-Hydroxybenzyl Ketoprofen Glucuronide + H2O => 4-Hydroxybenzyl Ketoprofen + D-glucuronate + H+ | cytosol | - | 1127356.4.2484_56.peg | -
4-Hydroxy Levamisole Glucuronide beta-glucuronidase | 4-Hydroxy Levamisole Glucuronide + H2O => 4-Hydroxy Levamisole (M1) + D-glucuronate | cytosol | - | 1127356.4.2484_56.peg | -
4-Hydroxymethamphetamine Glucuronide beta-glucuronidase | 4-Hydroxymethamphetamine Glucuronide + H2O => 4-Hydroxymethamphetamine + D-glucuronate + H+ | cytosol | - | 1127356.4.2484_56.peg | -
4-Hydroxypropranolol Glucuronide beta-glucuronidase | 4-Hydroxypropranolol Glucuronide + H2O => 4-Hydroxypropanolol + D-glucuronate | cytosol | - | 1127356.4.2484_56.peg | -
4-Hydroxy Triazolam Glucuronide beta-glucuronidase | 4-Hydroxy Triazolam Glucuronide + H2O => 4-Hydroxytriazolam + D-glucuronate | cytosol | - | 1127356.4.2484_56.peg | -
4-Hydroxyvoriconazole Glucuronide beta-glucuronidase | 4-Hydroxyvoriconazole Glucuronide + H2O => 4-Hydroxyvoriconazole + D-glucuronate + H+ | cytosol | - | 1127356.4.2484_56.peg | -
Dihydrouracil Dehydrogenase (NADP) (5,6-dihydro-fluorouracil) | 5,6-Dihydro-5-fluorouracil + NADP+ <=> 5-Fluorouracil + H+ + NADPH | cytosol | - | 1127356.4.4035_36.peg | -
5-hydroxy-fluvastatin-glucuronide beta-glucuronidase | 5-hydroxy-fluvastatin-glucuronide + H2O => 5-hydroxy-fluvastatin + D-glucuronate | cytosol | - | 1127356.4.2484_56.peg | -
5-Hydroxy-Sulfapyridine-O-Glucuronide beta-glucuronidase | 5-Hydroxy-Sulfapyridine-O-Glucuronide + H2O => 5-Hydroxy-Sulfapyridine + D-glucuronate + H+ | cytosol | - | 1127356.4.2484_56.peg | -
6-beta-OH-gliclazide-glucuronide beta-glucuronidase | 6-beta-OH-gliclazide-glucuronide + H2O => 6-beta-OH-gliclazide + D-glucuronate | cytosol | - | 1127356.4.2484_56.peg | -
6-hydroxy-fluvastatin-glucuronide beta-glucuronidase | 6-hydroxy-fluvastatin-glucuronide + H2O => 6-hydroxy-fluvastatin + D-glucuronate | cytosol | - | 1127356.4.2484_56.peg | -
7-beta-OH-gliclazide beta-glucuronidase | 7-beta-OH-gliclazide-glucuronide + H2O => 7-beta-OH-gliclazide + D-glucuronate | cytosol | - | 1127356.4.2484_56.peg | -
7-hydroxy-Efavirenz Glucuronide beta-glucuronidase | 7-hydroxy-Efavirenz Glucuronide + H2O => 7-hydroxy-Efavirenz + D-glucuronate + H+ | cytosol | - | 1127356.4.2484_56.peg | -
8 14-Dihydroxyefavirenz Glucuronide beta-glucuronidase | 8,14-Dihydroxyefavirenz Glucuronide + H2O => 8,14-Dihydroxyefavirenz + D-glucuronate + H+ | cytosol | - | 1127356.4.2484_56.peg | -
8-hydroxy-Efavirenz Glucuronide beta-glucuronidase | 8-hydroxy-Efavirenz Glucuronide + H2O => 8-hydroxy-Efavirenz + D-glucuronate + H+ | cytosol | - | 1127356.4.2484_56.peg | -
5-aminosalicylic acid acetylation | 5-Aminosalicylic Acid (Mesalamine) + Acetyl-CoA => N-Acetyl-5-Aminosalicylic Acid + CoA | cytosol | - | 1127356.4.5266_48.peg | -
Acetaminophen glucuronide beta-glucuronidase | Acetaminophen glucuronide + H2O => acetaminophen/ paracetamol + D-glucuronate | cytosol | - | 1127356.4.2484_56.peg | -
Acetaminophen Glucuronide beta-glucuronidase | Acetaminophen Glucuronide + H2O => acetaminophen/ paracetamol + D-glucuronate | cytosol | - | 1127356.4.2484_56.peg | -
Acetyl 4-Aminobenzoylglycine Glucuronide beta-glucuronidase | Acetyl 4-Aminobenzoylglycine Glucuronide + H2O => Acetyl 4-Aminobenzoylglycine + D-glucuronate | cytosol | - | 1127356.4.2484_56.peg | -
Glycerone Phosphate Phosphohydrolase (Fostamatinib), periplasmatic | O2 [periplasm] + R788 (Fostamatinib) [periplasm] => CO2 [periplasm] + H+ [cytosol] + phosphate [cytosol] + R406 [periplasm] | several | - | - | -
4-Hydroxyalprazolam Glucuronide beta-glucuronidase | 4-Hydroxyalprazolam Glucuronide + H2O => 4-Hydroxyalprazolam + D-glucuronate | cytosol | - | 1127356.4.2484_56.peg | -
Alpha-Hydroxyalprazolam Glucuronide beta-glucuronidase | Alpha-Hydroxyalprazolam Glucuronide + H2O => Alpha-Hydroxyalprazolam + D-glucuronate | cytosol | - | 1127356.4.2484_56.peg | -
Desmethylalfentanil Glucuronide (AM14 Glucuronide) beta-glucuronidase | Desmethylalfentanil Glucuronide (AM14 Glucuronide) + H2O => Desmethylalfentanil (AM14) + D-glucuronate + H+ | cytosol | - | 1127356.4.2484_56.peg | -
AM1c-glucuronide (cyclosporine) beta-glucuronidase | AM1c-glucuronide (cyclosporine) + H2O => AM1c (cyclosporine) + D-glucuronate | cytosol | - | 1127356.4.2484_56.peg | -
N-(4-Hydroxyphenyl)Propanamide Glucuronide (AM5 Glucuronide) beta-glucuronidase | N-(4-Hydroxyphenyl)Propanamide Glucuronide (AM5 Glucuronide) + H2O => N-(4-Hydroxyphenyl)Propanamide (AM5) + D-glucuronate + H+ | cytosol | - | 1127356.4.2484_56.peg | -
Desmethylnoralfentanil Glucuronide (AM6 Glucuronide) beta-glucuronidase | Desmethylnoralfentanil Glucuronide (AM6 Glucuronide) + H2O => Desmethylnoralfentanil (AM6) + D-glucuronate + H+ | cytosol | - | 1127356.4.2484_56.peg | -
Carboxylamiodarone Glucuronide (M19) beta-glucuronidase | Carboxylamiodarone Glucuronide (M19) + H2O => Carboxylamiodarone (M12) + D-glucuronate + H+ | cytosol | - | 1127356.4.2484_56.peg | -
Amiodarone Glucuronide (M16) beta-glucuronidase | Amiodarone Glucuronide (M16) + H2O => Amiodarone + D-glucuronate + H+ | cytosol | - | 1127356.4.2484_56.peg | -
Amantadine M6 Glucuronide beta-glucuronidase | Amantadine M6 Glucuronide + H2O => Oxidation Product Of M3 M6 + D-glucuronate | cytosol | - | 1127356.4.2484_56.peg | -
4-Aminobenzoylglycine Glucuronide beta-glucuronidase | 4-Aminobenzoylglycine Glucuronide + H2O => 4-Aminobenzoylglycine + D-glucuronate | cytosol | - | 1127356.4.2484_56.peg | -
atorvastatin-acyl-glucuronide / G2 beta-glucuronidase | atorvastatin-acyl-glucuronide / G2 => atorvastatin-lactone + D-glucuronate | cytosol | - | 1127356.4.2484_56.peg | -
atorvastatin-ether-glucuronide -G1 beta-glucuronidase | atorvastatin-ether-glucuronide -G1 + 2 H2O => atorvastatin-acid + 2 D-glucuronate | cytosol | - | 1127356.4.2484_56.peg | -
atorvastatin-lactone-ether-glucuronide / G3 beta-glucuronidase | atorvastatin-lactone-ether-glucuronide / G3 + H2O => atorvastatin-lactone + D-glucuronate | cytosol | - | 1127356.4.2484_56.peg | -
Bis-(P-Hydroxy-Phenyl)-Pyridyl-2-Methane Glucuronide beta-glucuronidase | Bis-(P-Hydroxy-Phenyl)-Pyridyl-2-Methane Glucuronide + H2O => (Bis-(P-Hydroxyphenyl)-Pyridyl-2-Methane + D-glucuronate + H+ | cytosol | - | 1127356.4.2484_56.peg | -
BILR M10 beta-glucuronidase | BILR M10 + H2O => BILR 355 + D-glucuronate + H+ | cytosol | - | 1127356.4.2484_56.peg | -
BILR M12 beta-glucuronidase | BILR M12 + H2O => BILR M7 + D-glucuronate + H+ | cytosol | - | 1127356.4.2484_56.peg | -
BILR M15 beta-glucuronidase | BILR M15 + H2O => BILR M14 + D-glucuronate + H+ | cytosol | - | 1127356.4.2484_56.peg | -
BILR M16 beta-glucuronidase | BILR M16 + H2O => BILR 355 + D-glucuronate + H+ | cytosol | - | 1127356.4.2484_56.peg | -
Bosentan Glucuronide beta-glucuronidase | Bosentan Glucuronide + H2O => Bosentan + D-glucuronate + H+ | cytosol | - | 1127356.4.2484_56.peg | -
Benzoic Acid Glucuronide beta-glucuronidase | Benzoic Acid Glucuronide + H2O => benzoate + D-glucuronate + H+ | cytosol | - | 1127356.4.2484_56.peg | -
Chloramphenicol Microbiota nitroreduction, periplasmatic | Chloramphenicol [periplasm] + H+ [cytosol] + NADPH [cytosol] <=> H2O [cytosol] + NADP+ [cytosol] + Nitrosochloramphenicol [periplasm] | several | - | - | -
S-carboxy ibuprofen beta-glucuronidase | S-carboxy ibuprofen glucuronide + H2O => S-carboxy ibuprofen + D-glucuronate + H+ | cytosol | - | 1127356.4.2484_56.peg | -
Carbamazepine Glucuronide beta-glucuronidase | Carbamazepine Glucuronide + H2O => Carbamazepine + D-glucuronate | cytosol | - | 1127356.4.2484_56.peg | -
Cytochrome Cbb3 oxidase (Ubiquinol), periplasmatic | 4 H+ [cytosol] + 0.5 O2 [cytosol] + Ubiquinol-8 [cytosol] => H2O [cytosol] + 4 H+ [periplasm] + Ubiquinone-8 [cytosol] | several | - | - | -
CD6168 Glucuronide beta-glucuronidase | CD6168 Glucuronide + H2O => CD6168 + D-glucuronate + 2 H+ | cytosol | - | 1127356.4.2484_56.peg | -
Chloramphenicol 3-Glucuronide beta-glucuronidase | Chloramphenicol 3-Glucuronide + H2O => Chloramphenicol + D-glucuronate | cytosol | - | 1127356.4.2484_56.peg | -
Carboxycelecoxib Glucuronide beta-glucuronidase | Carboxycelecoxib Glucuronide + H2O => Carboxycelecoxib + D-glucuronate + H+ | cytosol | - | 1127356.4.2484_56.peg | -
Celecoxib Glucuronide beta-glucuronidase | Celecoxib Glucuronide + H2O => Celecoxib + D-glucuronate | cytosol | - | 1127356.4.2484_56.peg | -
Clopidogrel Acyl-Beta-D-Glucuronide beta-glucuronidase | Clopidogrel Acyl-Beta-D-Glucuronide + H2O => Clopidogrel Carboxylic Acid + D-glucuronate | cytosol | - | 1127356.4.2484_56.peg | -
cerivastatin-M1-glucuronide beta-glucuronidase | cerivastatin-M1-glucuronide + H2O => cerivastatin-M1 + D-glucuronate | cytosol | - | 1127356.4.2484_56.peg | -
cerivastatin-M23-glucuronide beta-glucuronidase | cerivastatin-M23-glucuronide + H2O => cerivastatin-M23 + D-glucuronate | cytosol | - | 1127356.4.2484_56.peg | -
Clonazepam Microbiota nitroreduction, periplasmatic | Clonazepam [periplasm] + 3 H+ [cytosol] + 3 NADPH [cytosol] <=> 7-Aminoclonazepam [periplasm] + 2 H2O [cytosol] + 3 NADP+ [cytosol] | several | - | - | -
Deaminated Amiodarone Glucuronide (M14) beta-glucuronidase | Deaminated Amiodarone Glucuronide (M14) + H2O => Deaminated Amiodarone (M5) + D-glucuronate | cytosol | - | 1127356.4.2484_56.peg | -
Diclofenac Acyl Glucuronide beta-glucuronidase | Diclofenac Acyl Glucuronide + H2O => Diclofenac + D-glucuronate + H+ | cytosol | - | 1127356.4.2484_56.peg | -
Di-N-Desethylamiodarone Glucuronide Conjugate (DDEA_Glc) beta-glucuronidase | Di-N-Desethylamiodarone Glucuronide Conjugate (DDEA_Glc) + H2O => Di-N-Desethylamiodarone (DDEA) + D-glucuronate | cytosol | - | 1127356.4.2484_56.peg | -
Desmethylastemozole Glucuronide beta-glucuronidase | Desmethylastemozole Glucuronide + H2O => Desmethylastemizole + D-glucuronate | cytosol | - | 1127356.4.2484_56.peg | -
Digoxin 16-Glucuronide beta-glucuronidase | Digoxin 16-Glucuronide + H2O => Digoxin + D-glucuronate + H+ | cytosol | - | 1127356.4.2484_56.peg | -
Deleobuvir Glucuronide beta-glucuronidase | Deleobuvir Glucuronide + H2O => Deleobuvir + D-glucuronate + 2 H+ | cytosol | - | 1127356.4.2484_56.peg | -
Donepezil Metabolite M11 beta-glucuronidase | Donepezil Metabolite M11 + H2O => 6-O-Desmethyldonepezil + D-glucuronate | cytosol | - | 1127356.4.2484_56.peg | -
Donepezil Metabolite M12 beta-glucuronidase | Donepezil Metabolite M12 + H2O => 5-O-Desmethyl Donepezil + D-glucuronate | cytosol | - | 1127356.4.2484_56.peg | -
Donepezil Metabolite M13 beta-glucuronidase | Donepezil Metabolite M13 + H2O => Donepezil Metabolite M9 + D-glucuronate | cytosol | - | 1127356.4.2484_56.peg | -
Donepezil Metabolite M14 beta-glucuronidase | Donepezil Metabolite M14 + H2O => Donepezil Metabolite M9 + D-glucuronate | cytosol | - | 1127356.4.2484_56.peg | -
Etravarine Dihydroxylated Glucuronide beta-glucuronidase | Etravarine Dihydroxylated Glucuronide + H2O => Etravarine Dihydroxylated (M4, M5, M6) + D-glucuronate + H+ | cytosol | - | 1127356.4.2484_56.peg | -
Dihydroxyvoriconazole Glucuronide beta-glucuronidase | Dihydroxyvoriconazole Glucuronide + H2O => Dihydroxyvoriconazole + D-glucuronate + H+ | cytosol | - | 1127356.4.2484_56.peg | -
Dextrorphan O-Glucuronide beta-glucuronidase | Dextrorphan O-Glucuronide + H2O => Dextrorphan + D-glucuronate + H+ | cytosol | - | 1127356.4.2484_56.peg | -
Efavirenz Glucuronide beta-glucuronidase | Efavirenz Glucuronide + H2O => Efavirenz + D-glucuronate + H+ | cytosol | - | 1127356.4.2484_56.peg | -
Eltrombopag Glucuronide (M2) beta-glucuronidase | Eltrombopag Glucuronide (M2) + H2O => Eltrombopag + D-glucuronate + H+ | cytosol | - | 1127356.4.2484_56.peg | -
Eltrombopag M4 (Glucuronide Conjugate) beta-glucuronidase | Eltrombopag M4 (Glucuronide Conjugate) + H2O => D-glucuronate + H+ + Sb_Y (Intermediate Of M4) | cytosol | - | 1127356.4.2484_56.peg | -
Estradiol-17-glucuronide beta-glucuronidase | 17beta-estradiol 3-glucosiduronic acid + H2O => Estradiol c + D-glucuronate + H+ | cytosol | - | 1127356.4.2484_56.peg | -
Estriol-16-glucuronide beta-glucuronidase | 16-Glucuronide-estriol + H2O => Estriol c + D-glucuronate + H+ | cytosol | - | 1127356.4.2484_56.peg | -
Estrone-3-glucuronide beta-glucuronidase | estrone 3-glucosiduronic acid + H2O => Estrone cytosol + D-glucuronate + H+ | cytosol | - | 1127356.4.2484_56.peg | -
Ezetimibe Glucuronide beta-glucuronidase | Ezetimibe Glucuronide + H2O => Ezetimibe + D-glucuronate | cytosol | - | 1127356.4.2484_56.peg | -
Cytosine Deaminase (5-Fluorocytosine) | 5-Fluorocytosine + H2O + H+ => 5-Fluorouracil + Ammonium | cytosol | - | 1127356.4.111.peg | -
Cytosine Deaminase (5-Fluorocytosine), periplasmatic | 5-Fluorocytosine + H2O + H+ => 5-Fluorouracil + Ammonium | periplasm | - | - | -
fluvstatin-glucuronide beta-glucuronidase | fluvstatin-glucuronide + H2O => fluvastatin + D-glucuronate | cytosol | - | 1127356.4.2484_56.peg | -
des-isopropyl-dihydro-fluvastatin-tetranor-glucuronide beta-glucuronidase | des-isopropyl-dihydro-fluvastatin-tetranor-glucuronide + H2O => des-isopropyl-dihydro-fluvastatin-tetranor + D-glucuronate | cytosol | - | 1127356.4.2484_56.peg | -
Galantamine Glucuronide beta-glucuronidase | Galantamine Glucuronide + H2O => D-glucuronate + Galantamine | cytosol | - | 1127356.4.2484_56.peg | -
Gemfibrozil 1-O-Beta-Glucuronide beta-glucuronidase | Gemfibrozil 1-O-Beta-Glucuronide + H2O => D-glucuronate + Gemfibrozil + H+ | cytosol | - | 1127356.4.2484_56.peg | -
M3 Glucuronide beta-glucuronidase | M3 Glucuronide + H2O => D-glucuronate + Gemfibrozil M3 (Benzoic Acid Metabolite) + H+ | cytosol | - | 1127356.4.2484_56.peg | -
M2 Glucuronide beta-glucuronidase | M2 Glucuronide + H2O => D-glucuronate + Gemfibrozil M2 (Benzyl Alcohol Metabolite) + H+ | cytosol | - | 1127356.4.2484_56.peg | -
M1 Glucuronide beta-glucuronidase | M1 Glucuronide + H2O => D-glucuronate + Gemfibrozil M1 (4-Ring Hydroxylated Metabolite) + H+ | cytosol | - | 1127356.4.2484_56.peg | -
glucuronide-thiomethyl-acetaminophen conjugate beta-glucuronidase | glucuronide-thiomethyl-acetaminophen conjugate + H2O => D-glucuronate + thiomethyl-conjugate-acetaminophen | cytosol | - | 1127356.4.2484_56.peg | -
H+/K+ Gastric/Non-Gastric P-ATPase And ABC ATPase, periplasmatic | ATP [cytosol] + H2O [cytosol] + potassium [periplasm] => ADP [cytosol] + H+ [periplasm] + potassium [cytosol] + phosphate [cytosol] | several | 3.6.3.10, 3.6.3.12 | - | -
Hesperetin 3 7-Diglucuronide beta-glucuronidase | H2O + Hesperetin 3,7-Diglucuronide => D-glucuronate + Hesperetin 7-O-Glucuronide (Aglycone Of Hesperidin) | cytosol | - | 1127356.4.2484_56.peg | -
Hesperetin 7-O-Glucuronide (Aglycone Of Hesperidin) beta-glucuronidase | H2O + Hesperetin 7-O-Glucuronide (Aglycone Of Hesperidin) => D-glucuronate + Hesperetin | cytosol | - | 1127356.4.2484_56.peg | -
Hesperetin 3 7-Diglucuronide beta-glucuronidase | H2O + Hesperetin 3,7-Diglucuronide => D-glucuronate + Hesperetin 3-O-Glucuronide (Aglycone Of Hesperidin) | cytosol | - | 1127356.4.2484_56.peg | -
Hesperetin 3-O-Glucuronide (Aglycone Of Hesperidin) beta-glucuronidase | H2O + Hesperetin 3-O-Glucuronide (Aglycone Of Hesperidin) => D-glucuronate + Hesperetin | cytosol | - | 1127356.4.2484_56.peg | -
Hesperetin 3-O-Glucuronide 7-Sulfate beta-glucuronidase | H2O + Hesperetin 3-O-Glucuronide 7-Sulfate => D-glucuronate + H+ + Hesperetin 7-O-Sulfate | cytosol | - | 1127356.4.2484_56.peg | -
Hesperetin 7-O-Glucuronide 3-Sulfate beta-glucuronidase | H2O + Hesperetin 7-O-Glucuronide 3-Sulfate => D-glucuronate + H+ + Hesperetin 3-O-Sulfate | cytosol | - | 1127356.4.2484_56.peg | -
ibuprofen acyl glucuronide beta-glucuronidase | H2O + ibuprofen acyl glucuronide => D-glucuronate + H+ + ibuprofen-S | cytosol | - | 1127356.4.2484_56.peg | -
Indomethacin Glucuronide beta-glucuronidase | H2O + Indomethacin Glucuronide => D-glucuronate + H+ + Indomethacin | cytosol | - | 1127356.4.2484_56.peg | -
Indanyl Glucuronide M1 beta-glucuronidase | H2O + Indanyl Glucuronide M1 => D-glucuronate + H+ + Indinavir | cytosol | - | 1127356.4.2484_56.peg | -
5-aminosalicylic acid acetylation | Acetyl-CoA + Isoniazid <=> N-Acetylisoniazid + CoA | cytosol | - | 1127356.4.5266_48.peg | -
Isosorbide 5-Mononitrate 2-Beta-D-Glucuronide beta-glucuronidase | H2O + Isosorbide 5-Mononitrate 2-Beta-D-Glucuronide => D-glucuronate + Isosorbide 5-Mononitrate | cytosol | - | 1127356.4.2484_56.peg | -
Ketoprofen Glucuronide beta-glucuronidase | H2O + Ketoprofen Glucuronide => D-glucuronate + H+ + Ketoprofen (2-(3-Benzoylphenyl)Propionic Acid) | cytosol | - | 1127356.4.2484_56.peg | -
Losartan-N1-glucuronide beta-glucuronidase | H2O + Losartan-N1-glucuronide => D-glucuronate + H+ + Losartan | cytosol | - | 1127356.4.2484_56.peg | -
Losartan-M4 (glucuronide derivative) beta-glucuronidase | H2O + Losartan-M4 (glucuronide derivative) => D-glucuronate + H+ + Losartan-E3174/ losartan-M6 | cytosol | - | 1127356.4.2484_56.peg | -
Losartan-N2-glucuronide / Losartan-M7 beta-glucuronidase | H2O + Losartan-N2-glucuronide / Losartan-M7 => D-glucuronate + H+ + Losartan | cytosol | - | 1127356.4.2484_56.peg | -
Midazolam-glucuronide beta-glucuronidase | H2O + Midazolam-Glucuronide => D-glucuronate + H+ + Midazolam | cytosol | - | 1127356.4.2484_56.peg | -
Midazolam Glucuronide beta-glucuronidase | H2O + Midazolam Glucuronide => D-glucuronate + Midazolam | cytosol | - | 1127356.4.2484_56.peg | -
Misonidazole Glucuronide beta-glucuronidase | H2O + Misonidazole Glucuronide => D-glucuronate + Misonidazole | cytosol | - | 1127356.4.2484_56.peg | -
Morphine 3-Glucuronide beta-glucuronidase | H2O + Morphine 3-Glucuronide => D-glucuronate + H+ + Morphine | cytosol | - | 1127356.4.2484_56.peg | -
Morphine 6-Glucuronide beta-glucuronidase | H2O + Morphine 6-Glucuronide => D-glucuronate + H+ + Morphine | cytosol | - | 1127356.4.2484_56.peg | -
Metronidazole Beta-D-Glucuronide beta-glucuronidase | H2O + Metronidazole Beta-D-Glucuronide => D-glucuronate + Metronidazole | cytosol | - | 1127356.4.2484_56.peg | -
Nisoldipine (M5) Glucuronide beta-glucuronidase | H2O + Nisoldipine (M5) Glucuronide => D-glucuronate + H+ + Nisoldipine (M5) | cytosol | - | 1127356.4.2484_56.peg | -
Norverapamil Glucuronide beta-glucuronidase | H2O + H+ + Norverapamil Glucuronide => D-glucuronate + Norverapamil | cytosol | - | 1127356.4.2484_56.peg | -
beta-glucuronidase reaction product export Norverapamil, periplasmatic | Norverapamil [cytosol] => Norverapamil [periplasm] | several | - | - | -
Nitrazepam Microbiota nitroreduction, periplasmatic | 3 H+ [periplasm] + 3 NADPH [cytosol] + Nitrazepam, Benzalin, Neozepam [periplasm] <=> 7-Amino Nitrozepam [periplasm] + 2 H2O [periplasm] + 3 NADP+ [cytosol] | several | - | - | -
N-Hydroxylated Phenacetin Glucuronide beta-glucuronidase | N-Hydroxylated Phenacetin Glucuronide + H2O => N-Hydroxylated Phenacetin + D-glucuronate | cytosol | - | 1127356.4.2484_56.peg | -
O-Desmethylepigalantamine Glucuronide beta-glucuronidase | H2O + O-Desmethylepigalantamine Glucuronide => D-glucuronate + O-Desmethylepigalantamine | cytosol | - | 1127356.4.2484_56.peg | -
O-Desmethylgalantamine Glucuronide beta-glucuronidase | H2O + O-Desmethylgalantamine Glucuronide => D-glucuronate + O-Desmethylgalantamine | cytosol | - | 1127356.4.2484_56.peg | -
Etravarine Monohydroxylated Glucuronide (M7) beta-glucuronidase | H2O + Etravarine Monohydroxylated Glucuronide (M7) => D-glucuronate + H+ + Etravarine Monohydroxylated (M1, M2, M3) | cytosol | - | 1127356.4.2484_56.peg | -
Phenobarbital O-Glucuronide beta-glucuronidase | H2O + Phenobarbital O-Glucuronide => D-glucuronate + P-Hydroxyphenobarbital | cytosol | - | 1127356.4.2484_56.peg | -
3-(3-Hydroxyphenyl)Propionate Glucuronide beta-glucuronidase | H2O + 3-(3-Hydroxyphenyl)Propionate Glucuronide => D-glucuronate + p-hydroxyphenylpropionic acid | cytosol | - | 1127356.4.2484_56.peg | -
Phenacetin Glucuronide beta-glucuronidase | H2O + Phenacetin Glucuronide => N-Hydroxylated Phenacetin + D-glucuronate | cytosol | - | 1127356.4.2484_56.peg | -
Probenecid Acyl Beta-D-Glucuronide beta-glucuronidase | H2O + Probenecid Acyl Beta-D-Glucuronide => D-glucuronate + H+ + Probenecid | cytosol | - | 1127356.4.2484_56.peg | -
Prontosil Glucuronide beta-glucuronidase | H2O + Prontosil Glucuronide => D-glucuronate + Prontosil | cytosol | - | 1127356.4.2484_56.peg | -
Propranolol Glucuronide beta-glucuronidase | H2O + Propranolol Glucuronide => D-glucuronate + Propranolol | cytosol | - | 1127356.4.2484_56.peg | -
Paroxetine Mii Glucuronide beta-glucuronidase | H2O + Paroxetine Mii Glucuronide => D-glucuronate + H+ + Paroxetine Mii | cytosol | - | 1127356.4.2484_56.peg | -
Paroxetine Mi Glucuronide beta-glucuronidase | H2O + Paroxetine Mi Glucuronide => D-glucuronate + H+ + Paroxetine Mi | cytosol | - | 1127356.4.2484_56.peg | -
pitavastatin-glucuronide beta-glucuronidase | 2 H2O + pitavastatin-glucuronide => 2 D-glucuronate + 2 H+ + pitavastatin | cytosol | - | 1127356.4.2484_56.peg | -
pravastatin glucuronide beta-glucuronidase | H2O + pravastatin glucuronide => D-glucuronate + pravastatin | cytosol | - | 1127356.4.2484_56.peg | -
Lactam N-Glucuronide Of R406 beta-glucuronidase | H2O + Lactam N-Glucuronide Of R406 => D-glucuronate + H+ + R406 | cytosol | - | 1127356.4.2484_56.peg | -
Glucuronide R529 beta-glucuronidase | H2O + Glucuronide R529 => D-glucuronate + H+ + R529 | cytosol | - | 1127356.4.2484_56.peg | -
Regorafenib-glucuronide beta-glucuronidase | H2O + regorafenib-N-ß-glucuronide => D-glucuronate + H+ + Regorafenib | cytosol | - | 1127356.4.2484_56.peg | -
Repaglinide Acyl-Beta-D-Glucuronide beta-glucuronidase | H2O + Repaglinide Acyl-Beta-D-Glucuronide => D-glucuronate + H+ + Repaglinide | cytosol | - | 1127356.4.2484_56.peg | -
SKF 104557 Carbamyl Glucuronide beta-glucuronidase | H2O + SKF 104557 Carbamyl Glucuronide => CO2 + D-glucuronate + H+ + SKF 104557 (N-Despropyl Ropinirole) | cytosol | - | 1127356.4.2484_56.peg | -
SKF 96990 Glucuronide beta-glucuronidase | H2O + SKF 96990 Glucuronide => D-glucuronate + SKF 96990 | cytosol | - | 1127356.4.2484_56.peg | -
SKF 89124 Glucuronide beta-glucuronidase | H2O + SKF 89124 Glucuronide => D-glucuronate + Hydroxy Ropinirole | cytosol | - | 1127356.4.2484_56.peg | -
rosuvastatin-glucuronide beta-glucuronidase | 2 H2O + rosuvastatin-glucuronide => 2 D-glucuronate + 2 H+ + rosuvastatin | cytosol | - | 1127356.4.2484_56.peg | -
R-6-Hydroxywarfarin Glucuronate beta-glucuronidase | R-6-Hydroxywarfarin Glucuronate + H2O => R-6-Hydroxywarfarin + D-glucuronate + 2 H+ | cytosol | - | 1127356.4.2484_56.peg | -
R-7-Hydroxy Warfarin Glucuronate beta-glucuronidase | R-7-Hydroxy Warfarin Glucuronate + H2O => R-7-Hydroxywarfarin + D-glucuronate + 2 H+ | cytosol | - | 1127356.4.2484_56.peg | -
R-8-Hydroxywarfarin Glucuronate beta-glucuronidase | R-8-Hydroxywarfarin Glucuronate + H2O => R-8-Hydroxywarfarin + D-glucuronate + 2 H+ | cytosol | - | 1127356.4.2484_56.peg | -
SCH 488128 beta-glucuronidase | H2O + SCH 488128 => Ezetimibe + D-glucuronate | cytosol | - | 1127356.4.2484_56.peg | -
SCH 57871 Glucuronide beta-glucuronidase | H2O + SCH 57871 Glucuronide => D-glucuronate + SCH 57871 | cytosol | - | 1127356.4.2484_56.peg | -
Selenate reductase (2-demethylmenaquinone), periplasmatic | 2-Demethylmenaquinol 8 [cytosol] + selenate [periplasm] => 2-Demethylmenaquinone 8 [cytosol] + H2O [periplasm] + selenite [periplasm] | several | - | - | -
Selenate reductase (Menaquinol), periplasmatic | Menaquinol 8 [cytosol] + selenate [periplasm] => H2O [periplasm] + Menaquinone 8 [cytosol] + selenite [periplasm] | several | - | - | -
Nw 1689 Acyl Glucuronide beta-glucuronidase | H2O + Nw 1689 Acyl Glucuronide => D-glucuronate + H+ + Nw 1689 (N-Dealkylated Safinamide) | cytosol | - | 1127356.4.2484_56.peg | -
Sulfathiazole Glucuronide beta-glucuronidase | H2O + Sulfathiazole Glucuronide => D-glucuronate + Sulfathiazole | cytosol | - | 1127356.4.2484_56.peg | -
simvastatin-acyl-glucuronide beta-glucuronidase | H2O + simvastatin-acyl-glucuronide => D-glucuronate + H+ + simvastatin dihydroxy acid form | cytosol | - | 1127356.4.2484_56.peg | -
2-Sulfamoylacetylphenol Glucuronide beta-glucuronidase | H2O + 2-Sulfamoylacetylphenol Glucuronide => D-glucuronate + H+ + 2-Sulfamoylacetylphenol | cytosol | - | 1127356.4.2484_56.peg | -
SN38 glucuronide beta-glucuronidase | H2O + SN38 glucuronide => D-glucuronate + H+ + SN-38 | cytosol | - | 1127356.4.2484_56.peg | -
Sulfinpyrazone Glucuronide beta-glucuronidase | H2O + Sulfinpyrazone Glucuronide => D-glucuronate + Sulfinpyrazone | cytosol | - | 1127356.4.2484_56.peg | -
Sulfinpyrazone Sulfone Glucuronide beta-glucuronidase | H2O + Sulfinpyrazone Sulfone Glucuronide => D-glucuronate + Sulfinpyrazone Sulfone | cytosol | - | 1127356.4.2484_56.peg | -
Sitagliptin M3 (Ether Glucuronide Conjugate Of A Hydroxylated Derivative) beta-glucuronidase | H2O + Sitagliptin M3 (Ether Glucuronide Conjugate Of A Hydroxylated Derivative) => D-glucuronate + Sitagliptin | cytosol | - | 1127356.4.2484_56.peg | -
Sitagliptin M4 (N-Carbomyl Glucuronide Conjugate) beta-glucuronidase | H2O + H+ + Sitagliptin M4 (N-Carbomyl Glucuronide Conjugate) => CO2 + D-glucuronate + Sitagliptin | cytosol | - | 1127356.4.2484_56.peg | -
S-4-Hydroxywarfarin Glucuronate beta-glucuronidase | S-4-Hydroxywarfarin Glucuronate + H2O => S-4-Hydroxywarfarin + D-glucuronate + 2 H+ | cytosol | - | 1127356.4.2484_56.peg | -
S-6-Hydroxywarfarin Glucuronate beta-glucuronidase | S-6-Hydroxywarfarin Glucuronate + H2O => S-6-Hydroxywarfarin + D-glucuronate + 2 H+ | cytosol | - | 1127356.4.2484_56.peg | -
N-(2-Methyl-3-Chlorophenyl)-Anthranilic Acid beta-glucuronidase | H2O + N-(2-Methyl-3-Chlorophenyl)-Anthranilic Acid => D-glucuronate + H+ + Tolfenamic Acid | cytosol | - | 1127356.4.2484_56.peg | -
Troglitazone Glucuronide beta-glucuronidase | H2O + Troglitazone Glucuronide => D-glucuronate + Troglitazone | cytosol | - | 1127356.4.2484_56.peg | -
NAD(P) transhydrogenase, periplasmatic | 2 H+ [periplasm] + NADH [cytosol] + NADP+ [cytosol] => 2 H+ [cytosol] + NAD+ [cytosol] + NADPH [cytosol] | several | 1.6.1.1 | - | -
N-(2-Hydroxymethyl-3-Chlorophenyl)-Anthranilic Acid beta-glucuronidase | H2O + N-(2-Hydroxymethyl-3-Chlorophenyl)-Anthranilic Acid => D-glucuronate + H+ + Tolfenamic Acid 2 | cytosol | - | 1127356.4.2484_56.peg | -
N-(2-Hydroxymethyl-3-Chloro-4-Hydroxyphenyl)-Anthranilic Acid beta-glucuronidase | H2O + N-(2-Hydroxymethyl-3-Chloro-4-Hydroxyphenyl)-Anthranilic Acid => D-glucuronate + H+ + Tolfenamic Acid 2A | cytosol | - | 1127356.4.2484_56.peg | -
N-(2-Formyl-3-Chlorophenyl) Anthranilic Acid beta-glucuronidase | H2O + N-(2-Formyl-3-Chlorophenyl) Anthranilic Acid => D-glucuronate + H+ + Tolfenamic Acid 3 | cytosol | - | 1127356.4.2484_56.peg | -
Tolfenamic Acid M4A beta-glucuronidase | H2O + Tolfenamic Acid M4A => D-glucuronate + H+ + Tolfenamic Acid 1A | cytosol | - | 1127356.4.2484_56.peg | -
N-(2-Methyl-3- Chloro-4-Hydroxyphenyl)-Anthranilic Acid beta-glucuronidase | H2O + N-(2-Methyl-3- Chloro-4-Hydroxyphenyl)-Anthranilic Acid => D-glucuronate + H+ + Tolfenamic Acid 1A | cytosol | - | 1127356.4.2484_56.peg | -
Tolfenamic Acid M5A beta-glucuronidase | H2O + Tolfenamic Acid M5A => D-glucuronate + Tolfenamic Acid 1B | cytosol | - | 1127356.4.2484_56.peg | -
Tolfenamic Acid M5B beta-glucuronidase | H2O + Tolfenamic Acid M5B => D-glucuronate + N-(2-Methyl-3-Chloro-5-Hydroxyphenyl)-Anthranilic Acid | cytosol | - | 1127356.4.2484_56.peg | -
N-(2-Methyl-3-Chloro-5-Hydroxyphenyl)-Anthranilic Acid beta-glucuronidase | H2O + N-(2-Methyl-3-Chloro-5-Hydroxyphenyl)-Anthranilic Acid => D-glucuronate + H+ + Tolfenamic Acid 1B | cytosol | - | 1127356.4.2484_56.peg | -
N-(2-Carboxy-3-Chlorophenyl)-Anthranilic Acid beta-glucuronidase | H2O + N-(2-Carboxy-3-Chlorophenyl)-Anthranilic Acid => D-glucuronate + H+ + Tolfenamic Acid 4 | cytosol | - | 1127356.4.2484_56.peg | -
N-(2-Methyl-3-Chloro-4-Metoxyphenyl)-Anthranilic Acid beta-glucuronidase | H2O + N-(2-Methyl-3-Chloro-4-Metoxyphenyl)-Anthranilic Acid => D-glucuronate + H+ + Tolfenamic Acid 1X | cytosol | - | 1127356.4.2484_56.peg | -
Telmisartan Glucuronide beta-glucuronidase | H2O + Telmisartan Glucuronide => D-glucuronate + H+ + Telmisartan | cytosol | - | 1127356.4.2484_56.peg | -
Tolcapone N-Acetyl Amino Glucuronide beta-glucuronidase | H2O + Tolcapone N-Acetyl Amino Glucuronide => D-glucuronate + Tolcapone N-Acetyl Amino Metabolite | cytosol | - | 1127356.4.2484_56.peg | -
Tolcapone Amine Glucuronide beta-glucuronidase | H2O + Tolcapone Amine Glucuronide => D-glucuronate + Tolcapone Amine Derivative | cytosol | - | 1127356.4.2484_56.peg | -
Tolcapone 3-Beta-D-Glucuronide beta-glucuronidase | H2O + Tolcapone 3-Beta-D-Glucuronide => D-glucuronate + Tolcapone | cytosol | - | 1127356.4.2484_56.peg | -
Tempol 1-O-Glucuronide And 4-O-Glucoside beta-glucuronidase | H2O + Tempol 1-O-Glucuronide And 4-O-Glucoside => D-glucuronate + H+ + Tempol 4-O-Glucoside | cytosol | - | 1127356.4.2484_56.peg | -
Tempol 4-O-Glucuronide beta-glucuronidase | H2O + Tempol 4-O-Glucuronide => D-glucuronate + H+ + Tempol Hydroxylamine | cytosol | - | 1127356.4.2484_56.peg | -
thiomethyl-sulphoxide-acetaminophen-glucuronide beta-glucuronidase | H2O + thiomethyl-sulphoxide-acetaminophen-glucuronide => D-glucuronate + thiomethyl-sulphoxide-conjugate-acetaminophen | cytosol | - | 1127356.4.2484_56.peg | -
Eltrombopag M3 (Glucuronide Conjugate) beta-glucuronidase | 2 S-Adenosyl-L-homocysteine + Eltrombopag M3 (Glucuronide Conjugate) + 4 H+ + 2 NADH => 2 S-Adenosyl-L-methionine + D-glucuronate + 2 NAD+ + Sb-611855 (Intermediate Of M3) | cytosol | - | 1127356.4.2484_56.peg | -
glucuronide-conjugate of 3-methoxy-acetaminophen beta-glucuronidase | S-Adenosyl-L-methionine + glucuronide-conjugate of 3-methoxy-acetaminophen + H2O => 3-methoxy-acetaminophen + S-Adenosyl-L-homocysteine + D-glucuronate + H+ | cytosol | - | 1127356.4.2484_56.peg | -